Atrazine degradation in Lentilactobacillus rapi DSM 19907 = JCM 15042
Subsystem of Lactobacillus rapi DSM 19907 = JCM 15042 (Tjmoutinho/Lactobacillus), a genome-scale metabolic model of Lentilactobacillus rapi DSM 19907 = JCM 15042. It holds 4 reactions and 2 genes.
The model file names no subsystems; reactions are grouped by the subsystem or pathway that their identifiers have in BiGG, VMH, KEGG or MetaCyc, so a group may be only a fragment of its pathway.

1. rxn04779 (rxn04779_c), EC 3.5.4.-
   H2O + H+ + Cyromazine <-> NH3 + N-Cyclopropylammeline  (cytosol)
   Genes: 1423795_._4_._peg_._3104

2. rxn04780 (rxn04780_c), EC 3.5.4.-
   H2O + H+ + N-Cyclopropylammeline <-> NH3 + N-Cyclopropylammelide  (cytosol)
   Genes: 1423795_._4_._peg_._3104

3. rxn04781 (rxn04781_c), EC 3.5.4.-
   H2O + H+ + N-Cyclopropylammelide <-> Cyanuric acid + Cyclopropylamine  (cytosol)
   Genes: 1423795_._4_._peg_._3104

4. biuret amidohydrolase (rxn03849_c), EC 3.5.1.84
   H2O + Biuret <-> NH3 + Allophanate  (cytosol)
   Genes: 1423795_._4_._peg_._3124